Path2Models BMID000000140643: Carbon fixation in photosynthetic organisms
Organism: Terriglobus saanensis (strain ATCC BAA-1853 / DSM 23119 / SP1PR4)
19 reactions and 23 genes.
The model assigns no subsystems; reactions are grouped by the KEGG pathway of their KEGG reaction, so a group may be only a fragment of its pathway. Arrows are two-way because the pipeline did not curate directions.

1. D-Fructose-1,6-bisphosphate 1-phosphohydrolase (MNXR39683_i), EC 3.1.3.11
   H2O + D-fructofuranose 1,6-bisphosphate(4-) <-> beta-D-fructofuranose 6-phosphate(2-) + phosphate  (intracellular)
   Genes: AciPR4_0559 or MetaCyc_GHYY_565_MONOMER

2. D-Fructose 6-phosphate:D-glyceraldehyde-3-phosphate glycolaldehyde transferase (MNXR35646_i), EC 2.2.1.1
   D-xylulose 5-phosphate(2-) + D-erythrose 4-phosphate(2-) <-> D-glyceraldehyde 3-phosphate + beta-D-fructofuranose 6-phosphate(2-)  (intracellular)
   Genes: AciPR4_0509 or MetaCyc_GHYY_515_MONOMER

3. D-glyceraldehyde-3-phosphate:NAD+ oxidoreductase (phosphorylating) (MNXR2549_i), EC 1.2.1.12, 1.2.1.13, 1.2.1.59
   H(+) + NADH(2-) + 3-phosphonato-D-glyceroyl phosphate(4-) <-> D-glyceraldehyde 3-phosphate + NAD(+) + phosphate  (intracellular)
   Genes: AciPR4_1351 or MetaCyc_GHYY_1364_MONOMER

4. D-glyceraldehyde-3-phosphate aldose-ketose-isomerase (MNXR5115_i), EC 5.3.1.1
   glycerone phosphate <-> D-glyceraldehyde 3-phosphate  (intracellular)
   Genes: AciPR4_1348 or MetaCyc_GHYY_1361_MONOMER

5. Sedoheptulose-7-phosphate:D-glyceraldehyde-3-phosphate glycolaldehyde transferase (MNXR56324_i), EC 2.2.1.1
   sedoheptulose 7-phosphate(2-) + D-glyceraldehyde 3-phosphate <-> D-xylulose 5-phosphate(2-) + D-ribose 5-phosphate  (intracellular)
   Genes: AciPR4_0509 or MetaCyc_GHYY_515_MONOMER

6. D-ribose-5-phosphate aldose-ketose-isomerase (MNXR55894_i), EC 5.3.1.20, 5.3.1.6
   D-ribulose 5-phosphate(2-) <-> D-ribose 5-phosphate  (intracellular)
   Genes: AciPR4_0511 or AciPR4_1073 or MetaCyc_GHYY_1084_MONOMER

7. D-Ribulose-5-phosphate 3-epimerase (MNXR4653_i), EC 5.1.3.1
   D-xylulose 5-phosphate(2-) <-> D-ribulose 5-phosphate(2-)  (intracellular)
   Genes: AciPR4_0530 or MetaCyc_GHYY_536_MONOMER

8. D-Xylulose 5-phosphate D-glyceraldehyde-3-phosphate-lyase (adding phosphate; acetyl-phosphate-forming) (MNXR5894_i), EC 4.1.2.22, 4.1.2.9
   H2O + acetyl phosphate(2-) + D-glyceraldehyde 3-phosphate <-> D-xylulose 5-phosphate(2-) + phosphate  (intracellular)
   Genes: AciPR4_0487 or MetaCyc_GHYY_493_MONOMER

9. D-glyceraldehyde-3-phosphate:NADP+ oxidoreductase (phosphorylating) (MNXR2550_i), EC 1.2.1.13, 1.2.1.59
   H(+) + 3-phosphonato-D-glyceroyl phosphate(4-) + NADPH <-> NADP(+) + D-glyceraldehyde 3-phosphate + phosphate  (intracellular)
   Genes: AciPR4_1351

10. D-fructose-1,6-bisphosphate D-glyceraldehyde-3-phosphate-lyase (glycerone-phosphate-forming) (MNXR2184_i), EC 4.1.2.13
   D-fructofuranose 1,6-bisphosphate(4-) <-> D-glyceraldehyde 3-phosphate + glycerone phosphate  (intracellular)

11. (S)-Malate:NADP+ oxidoreductase(oxaloacetate-decarboxylating) (MNXR3471_i), EC 1.1.1.38, 1.1.1.39, 1.1.1.40, 4.1.1.3
   CO(2) + pyruvate + NADPH <-> NADP(+) + (S)-malate  (intracellular)
   Genes: MetaCyc_GHYY_574_MONOMER

12. (S)-malate:NADP+ oxidoreductase (MNXR3468_i), EC 1.1.1.299, 1.1.1.82
   H(+) + oxaloacetate + NADPH <-> NADP(+) + (S)-malate  (intracellular)
   Genes: MetaCyc_GHYY_574_MONOMER

13. (S)-malate:NAD+ oxidoreductase (decarboxylating) (MNXR3470_i), EC 1.1.1.38, 1.1.1.39, 1.1.1.40, 4.1.1.3
   NAD(+) + (S)-malate <-> NADH(2-) + CO(2) + pyruvate  (intracellular)
   Genes: MetaCyc_GHYY_574_MONOMER

14. phosphate:oxaloacetate carboxy-lyase (adding phosphate;phosphoenolpyruvate-forming) (MNXR4381_i), EC 4.1.1.31
   H(+) + oxaloacetate + phosphate <-> CO(2) + H2O + phosphoenolpyruvate  (intracellular)
   Genes: AciPR4_3349 or AciPR4_0804

15. ATP:oxaloacetate carboxy-lyase (transphosphorylating;phosphoenolpyruvate-forming) (MNXR4383_i), EC 4.1.1.49
   CO(2) + ADP + phosphoenolpyruvate <-> ATP + oxaloacetate  (intracellular)
   Genes: AciPR4_0804 or AciPR4_3349

16. L-Aspartate:2-oxoglutarate aminotransferase (MNXR32641_i), EC 2.6.1.1
   oxaloacetate + L-glutamate <-> 2-oxoglutarate + L-aspartate(1-)  (intracellular)
   Genes: AciPR4_0700

17. L-Alanine:2-oxoglutarate aminotransferase (MNXR32635_i), EC 2.6.1.2
   pyruvate + L-glutamate <-> 2-oxoglutarate + L-alanine zwitterion  (intracellular)
   Genes: AciPR4_0873 or AciPR4_0700

18. (S)-malate:NAD+ oxidoreductase (MNXR3464_i), EC 1.1.1.299, 1.1.1.37, 1.1.1.38
   H(+) + NADH(2-) + oxaloacetate <-> NAD(+) + (S)-malate  (intracellular)
   Genes: MetaCyc_GHYY_1011_MONOMER

19. ATP:3-phospho-D-glycerate 1-phosphotransferase (MNXR4189_i), EC 2.7.2.3
   3-phosphonato-D-glyceroyl phosphate(4-) + ADP <-> 3-phospho-D-glycerate + ATP  (intracellular)
   Genes: AciPR4_1349 or MetaCyc_GHYY_1362_MONOMER

Genes: AciPR4_1351, MetaCyc_GHYY_1364_MONOMER, AciPR4_1348, MetaCyc_GHYY_1361_MONOMER, AciPR4_0559, MetaCyc_GHYY_565_MONOMER, AciPR4_1349, MetaCyc_GHYY_1362_MONOMER, AciPR4_0509, MetaCyc_GHYY_515_MONOMER, AciPR4_0511, AciPR4_1073, MetaCyc_GHYY_1084_MONOMER, AciPR4_0530, MetaCyc_GHYY_536_MONOMER, AciPR4_0487, MetaCyc_GHYY_493_MONOMER, AciPR4_0700, AciPR4_3349, AciPR4_0804, AciPR4_0873, MetaCyc_GHYY_574_MONOMER, MetaCyc_GHYY_1011_MONOMER